Lactobacillus sp. UBA5800 (Tjmoutinho/Lactobacillus): Alanine, aspartate and glutamate metabolism
Organism: Lactobacillus sp. UBA5800
4 reactions and 3 genes.
The model file names no subsystems; reactions are grouped by the subsystem or pathway that their identifiers have in BiGG, VMH, KEGG or MetaCyc, so a group may be only a fragment of its pathway.

1. Succinate-semialdehyde:NADP+ oxidoreductase (rxn00509_c), EC 1.2.1.16, 1.2.1.79
   H2O + NADP + 4-Oxobutanoate => NADPH + Succinate + 2 H+  (cytosol)
   Genes: 1946727_._3_._peg_._1173

2. Succinate-semialdehyde:NAD+ oxidoreductase (rxn00508_c), EC 1.2.1.16, 1.2.1.24
   H2O + NAD + 4-Oxobutanoate => NADH + Succinate + 2 H+  (cytosol)
   Genes: 1946727_._3_._peg_._1173

3. L-Glutamate:ammonia ligase (ADP-forming) (rxn00187_c), EC 6.3.1.2
   ATP + NH3 + L-Glutamate => ADP + Phosphate + L-Glutamine + H+  (cytosol)
   Genes: 1946727_._3_._peg_._27

4. Carbon-dioxide:ammonia ligase (ADP-forming,carbamate-phosphorylating) (rxn00113_c), EC 6.3.4.16, 6.3.4.16-
   H2O + 2 ATP + CO2 + NH3 <=> 2 ADP + Phosphate + 3 H+ + Carbamoylphosphate  (cytosol)
   Genes: 1946727_._3_._peg_._1045

Genes: 1946727_._3_._peg_._1173, 1946727_._3_._peg_._27, 1946727_._3_._peg_._1045